m9-EX_glc__D_e10.0-deletion_CraContext_Model (extrevaro/e-merlin): Transport, Outer Membrane Porin (part 2 of 2)
Organism: Escherichia coli str. K-12 substr. MG1655
270 reactions and 7 genes.
The model file names no subsystems; reactions are grouped by the subsystem or pathway that their identifiers have in BiGG, VMH, KEGG or MetaCyc, so a group may be only a fragment of its pathway.

reaction | equation | compartment | EC | gene rule | PMID
Glycerol-3-phosphate transport via diffusion (extracellular to periplasm) | Glycerol 3-phosphate [extracellular space] <=> Glycerol 3-phosphate [periplasm] | several | - | phoE [b0241] or ompF [b0929] or ompN [b1377] or ompC [b2215] | -
D-glycerate transport via diffusion (extracellular to periplasm) | (R)-Glycerate [extracellular space] <=> (R)-Glycerate [periplasm] | several | - | phoE [b0241] or ompF [b0929] or ompN [b1377] or ompC [b2215] | -
GTP transport via diffusion (extracellular to periplasm) | GTP C10H12N5O14P3 [extracellular space] <=> GTP C10H12N5O14P3 [periplasm] | several | - | phoE [b0241] or ompF [b0929] or ompN [b1377] or ompC [b2215] | -
Hydrogen peroxide transport via diffusion (external) | Hydrogen peroxide [extracellular space] <=> Hydrogen peroxide [periplasm] | several | - | phoE [b0241] or ompF [b0929] or ompN [b1377] or ompC [b2215] | -
H2O transport via diffusion (extracellular to periplasm) | H2O [extracellular space] <=> H2O [periplasm] | several | - | phoE [b0241] or ompF [b0929] or ompA [b0957] or ompG [b1319] or ompN [b1377] or ompC [b2215] or ompL [b3875] (can also be spontaneous) | -
Glycolate transport via diffusion (extracellular to periplasm) | Glycolate C2H3O3 [extracellular space] <=> Glycolate C2H3O3 [periplasm] | several | - | phoE [b0241] or ompF [b0929] or ompN [b1377] or ompC [b2215] | -
Glycerol transport via diffusion (extracellular to periplasm) | Glycerol [extracellular space] <=> Glycerol [periplasm] | several | - | phoE [b0241] or ompF [b0929] or ompN [b1377] or ompC [b2215] | -
H2s transport via diffusion (extracellular to periplasm) | Hydrogen sulfide [extracellular space] <=> Hydrogen sulfide [periplasm] | several | - | phoE [b0241] or ompF [b0929] or ompN [b1377] or ompC [b2215] | -
Hydrogen transport via diffusion (extracellular to periplasm) | Hydrogen [extracellular space] <=> Hydrogen [periplasm] | several | - | phoE [b0241] or ompF [b0929] or ompN [b1377] or ompC [b2215] | -
3-hydroxycinnamic acid transport via diffusion (extracellular to periplasm) | 3-hydroxycinnamic acid [extracellular space] <=> 3-hydroxycinnamic acid [periplasm] | several | - | phoE [b0241] or ompF [b0929] or ompN [b1377] or ompC [b2215] | -
Glycine transport via diffusion (extracellular to periplasm) | Glycine [extracellular space] <=> Glycine [periplasm] | several | - | phoE [b0241] or ompF [b0929] or ompN [b1377] or ompC [b2215] | -
GMP transport via diffusion (extracellular to periplasm) | GMP C10H12N5O8P [extracellular space] <=> GMP C10H12N5O8P [periplasm] | several | - | phoE [b0241] or ompF [b0929] or ompN [b1377] or ompC [b2215] | -
Mercury (Hg+2) transport via diffusion (extracellular to periplasm) | Mercury charged 2 Hg [extracellular space] <=> Mercury charged 2 Hg [periplasm] | several | - | phoE [b0241] or ompF [b0929] or ompN [b1377] or ompC [b2215] | -
L-histidine transport via diffusion (extracellular to periplasm) | L-Histidine [extracellular space] <=> L-Histidine [periplasm] | several | - | phoE [b0241] or ompF [b0929] or ompN [b1377] or ompC [b2215] | -
L-homoserine transport via diffusion (extracellular to periplasm) | L-Homoserine [extracellular space] <=> L-Homoserine [periplasm] | several | - | phoE [b0241] or ompF [b0929] or ompN [b1377] or ompC [b2215] | -
Guanosine transport via diffusion (extracellular to periplasm) | Guanosine [extracellular space] <=> Guanosine [periplasm] | several | - | phoE [b0241] or ompF [b0929] or ompN [b1377] or ompC [b2215] | -
Glutathione (ox) transport via diffusion (extracellular to periplasm) | Oxidized glutathione [extracellular space] <=> Oxidized glutathione [periplasm] | several | - | phoE [b0241] or ompF [b0929] or ompN [b1377] or ompC [b2215] | -
3-(3-hydroxyphenyl)propionate transport via diffusion (extracellular to periplasm) | 3-(3-hydroxy-phenyl)propionate [extracellular space] <=> 3-(3-hydroxy-phenyl)propionate [periplasm] | several | - | phoE [b0241] or ompF [b0929] or ompN [b1377] or ompC [b2215] | -
Glutathione transport via diffusion (extracellular to periplasm) | Reduced glutathione [extracellular space] <=> Reduced glutathione [periplasm] | several | - | phoE [b0241] or ompF [b0929] or ompN [b1377] or ompC [b2215] | -
Hexanoate transport via diffusion (extracellular to periplasm) | Hexanoate (n-C6:0) [extracellular space] <=> Hexanoate (n-C6:0) [periplasm] | several | - | phoE [b0241] or ompF [b0929] or ompN [b1377] or ompC [b2215] | -
Isethionate transport via diffusion (extracellular to periplasm) | Isethionic acid [extracellular space] <=> Isethionic acid [periplasm] | several | - | phoE [b0241] or ompF [b0929] or ompN [b1377] or ompC [b2215] | -
Hypoxanthine transport via diffusion (extracellular to periplasm) | Hypoxanthine [extracellular space] <=> Hypoxanthine [periplasm] | several | - | phoE [b0241] or ompF [b0929] or ompN [b1377] or ompC [b2215] | -
Proton transport via diffusion (extracellular to periplasm) | H+ [extracellular space] <=> H+ [periplasm] | several | - | phoE [b0241] or ompF [b0929] or ompN [b1377] or ompC [b2215] | -
Potassium transport via diffusion (extracellular to periplasm) | Potassium [extracellular space] <=> Potassium [periplasm] | several | - | phoE [b0241] or ompF [b0929] or ompN [b1377] or ompC [b2215] | -
L-lactate transport via diffusion (extracellular to periplasm) | L-Lactate [extracellular space] <=> L-Lactate [periplasm] | several | - | phoE [b0241] or ompF [b0929] or ompN [b1377] or ompC [b2215] | -
L-alanyl-D-glutamate transport via diffusion (extracellular to periplasm) | L-alanine-D-glutamate [extracellular space] <=> L-alanine-D-glutamate [periplasm] | several | - | phoE [b0241] or ompF [b0929] or ompN [b1377] or ompC [b2215] | -
L-idonate transport via diffusion (extracellular to periplasm) | L-Idonate [extracellular space] <=> L-Idonate [periplasm] | several | - | phoE [b0241] or ompF [b0929] or ompN [b1377] or ompC [b2215] | -
Lipoate transport via diffusion (extracellular to periplasm) | Lipoate [extracellular space] <=> Lipoate [periplasm] | several | - | phoE [b0241] or ompF [b0929] or ompN [b1377] or ompC [b2215] | -
L-alanyl-L-glutamate transport via diffusion (extracellular to periplasm) | L-alanine-L-glutamate [extracellular space] <=> L-alanine-L-glutamate [periplasm] | several | - | phoE [b0241] or ompF [b0929] or ompN [b1377] or ompC [b2215] | -
L-isoleucine transport via diffusion (extracellular to periplasm) | L-Isoleucine [extracellular space] <=> L-Isoleucine [periplasm] | several | - | phoE [b0241] or ompF [b0929] or ompN [b1377] or ompC [b2215] | -
IMP transport via diffusion (extracellular to periplasm) | IMP C10H11N4O8P [extracellular space] <=> IMP C10H11N4O8P [periplasm] | several | - | phoE [b0241] or ompF [b0929] or ompN [b1377] or ompC [b2215] | -
Indole transport via diffusion (extracellular to periplasm) | Indole [extracellular space] <=> Indole [periplasm] | several | - | phoE [b0241] or ompF [b0929] or ompN [b1377] or ompC [b2215] | -
Inositol transport via diffusion (extracellular to periplasm) | Myo-Inositol [extracellular space] <=> Myo-Inositol [periplasm] | several | - | phoE [b0241] or ompF [b0929] or ompN [b1377] or ompC [b2215] | -
Lactose transport via diffusion (extracellular to periplasm) | Lactose C12H22O11 [extracellular space] <=> Lactose C12H22O11 [periplasm] | several | - | phoE [b0241] or ompF [b0929] or ompN [b1377] or ompC [b2215] | -
L-leucine transport via diffusion (extracellular to periplasm) | L-Leucine [extracellular space] <=> L-Leucine [periplasm] | several | - | phoE [b0241] or ompF [b0929] or ompN [b1377] or ompC [b2215] | -
L-lysine transport via diffusion (extracellular to periplasm) | L-Lysine [extracellular space] <=> L-Lysine [periplasm] | several | - | phoE [b0241] or ompF [b0929] or ompN [b1377] or ompC [b2215] | -
L-Lyxose transport via diffusion (extracellular to periplasm) | L-Lyxose [extracellular space] <=> L-Lyxose [periplasm] | several | - | phoE [b0241] or ompF [b0929] or ompN [b1377] or ompC [b2215] | -
D-Malate transport via diffusion (extracellular to periplasm) | D-Malate [extracellular space] <=> D-Malate [periplasm] | several | - | phoE [b0241] or ompF [b0929] or ompN [b1377] or ompC [b2215] | -
Melibiose transport via diffusion (extracellular to periplasm) | Melibiose C12H22O11 [extracellular space] <=> Melibiose C12H22O11 [periplasm] | several | - | phoE [b0241] or ompF [b0929] or ompN [b1377] or ompC [b2215] | -
Methanol transport via diffusion (extracellular to periplasm) | Methanol [extracellular space] <=> Methanol [periplasm] | several | - | phoE [b0241] or ompF [b0929] or ompN [b1377] or ompC [b2215] | -
D-methionine transport via diffusion (extracellular to periplasm) | D-Methionine [extracellular space] <=> D-Methionine [periplasm] | several | - | phoE [b0241] or ompF [b0929] or ompN [b1377] or ompC [b2215] | -
L-methionine S-oxide diffusion (extracellular) | L-Methionine Sulfoxide [extracellular space] <=> L-Methionine Sulfoxide [periplasm] | several | - | phoE [b0241] or ompF [b0929] or ompN [b1377] or ompC [b2215] | -
Malate transport via diffusion (extracellular to periplasm) | L-Malate [extracellular space] <=> L-Malate [periplasm] | several | - | phoE [b0241] or ompF [b0929] or ompN [b1377] or ompC [b2215] | -
L-methionine R-oxide diffusion (extracellular) | L-methionine-R-sulfoxide [extracellular space] <=> L-methionine-R-sulfoxide [periplasm] | several | - | phoE [b0241] or ompF [b0929] or ompN [b1377] or ompC [b2215] | -
Mannose 6-phosphate transport via diffusion (extracellular to periplasm) | D-Mannose 6-phosphate [extracellular space] <=> D-Mannose 6-phosphate [periplasm] | several | - | phoE [b0241] or ompF [b0929] or ompN [b1377] or ompC [b2215] | -
2-O-alpha-mannosyl-D-glycerate transport via diffusion (extracellular to periplasm) | 2(alpha-D-Mannosyl)-D-glycerate [extracellular space] <=> 2(alpha-D-Mannosyl)-D-glycerate [periplasm] | several | - | phoE [b0241] or ompF [b0929] or ompN [b1377] or ompC [b2215] | -
L-methionine transport via diffusion (extracellular to periplasm) | L-Methionine [extracellular space] <=> L-Methionine [periplasm] | several | - | phoE [b0241] or ompF [b0929] or ompN [b1377] or ompC [b2215] | -
D-mannose transport via diffusion (extracellular to periplasm) | D-Mannose [extracellular space] <=> D-Mannose [periplasm] | several | - | phoE [b0241] or ompF [b0929] or ompN [b1377] or ompC [b2215] | -
Magnesium (Mg+2) transport via diffusion (extracellular to periplasm) | Magnesium [extracellular space] <=> Magnesium [periplasm] | several | - | phoE [b0241] or ompF [b0929] or ompN [b1377] or ompC [b2215] | -
Minocycline transport via diffusion (extracellular to periplasm) | Minocycline [extracellular space] <=> Minocycline [periplasm] | several | - | phoE [b0241] or ompF [b0929] or ompN [b1377] or ompC [b2215] | -
S-methyl-L-methionine transport via diffusion (extracellular to periplasm) | S-Methyl-L-methionine [extracellular space] <=> S-Methyl-L-methionine [periplasm] | several | - | phoE [b0241] or ompF [b0929] or ompN [b1377] or ompC [b2215] | -
Molybdate transport via diffusion (extracellular to periplasm) | Molybdate [extracellular space] <=> Molybdate [periplasm] | several | - | phoE [b0241] or ompF [b0929] or ompN [b1377] or ompC [b2215] | -
Mannitol transport via diffusion (extracellular to periplasm) | D-Mannitol [extracellular space] <=> D-Mannitol [periplasm] | several | - | phoE [b0241] or ompF [b0929] or ompN [b1377] or ompC [b2215] | -
Manganese (Mn+2) transport via diffusion (extracellular to periplasm) | Manganese [extracellular space] <=> Manganese [periplasm] | several | - | phoE [b0241] or ompF [b0929] or ompN [b1377] or ompC [b2215] | -
Ammonia transport via diffusion (extracellular to periplasm) | Ammonium [extracellular space] <=> Ammonium [periplasm] | several | - | phoE [b0241] or ompF [b0929] or ompN [b1377] or ompC [b2215] | -
Methanesulfonate transport via diffusion (extracellular to periplasm) | Methanesulfonate [extracellular space] <=> Methanesulfonate [periplasm] | several | - | phoE [b0241] or ompF [b0929] or ompN [b1377] or ompC [b2215] | -
Nitrious oxide transport via diffusion (extracellular to periplasm) | Nitrous oxide [extracellular space] <=> Nitrous oxide [periplasm] | several | - | phoE [b0241] or ompF [b0929] or ompN [b1377] or ompC [b2215] | -
Nickel transport via diffusion (extracellular to periplasm) | Nickel [extracellular space] <=> Nickel [periplasm] | several | - | phoE [b0241] or ompF [b0929] or ompN [b1377] or ompC [b2215] | -
Nicotinic acid transport via diffusion (extracellular to periplasm) | Nicotinate [extracellular space] <=> Nicotinate [periplasm] | several | - | phoE [b0241] or ompF [b0929] or ompN [b1377] or ompC [b2215] | -
NMN transport via diffusion (extracellular to periplasm) | NMN C11H14N2O8P [extracellular space] <=> NMN C11H14N2O8P [periplasm] | several | - | phoE [b0241] or ompF [b0929] or ompN [b1377] or ompC [b2215] | -
Nitrite transport via diffusion (extracellular to periplasm) | Nitrite [extracellular space] <=> Nitrite [periplasm] | several | - | phoE [b0241] or ompF [b0929] or ompN [b1377] or ompC [b2215] | -
Nitrate transport via diffusion (extracellular to periplasm) | Nitrate [extracellular space] <=> Nitrate [periplasm] | several | - | phoE [b0241] or ompF [b0929] or ompN [b1377] or ompC [b2215] | -
Sodium transport via diffusion (extracellular to periplasm) | Sodium [extracellular space] <=> Sodium [periplasm] | several | - | phoE [b0241] or ompF [b0929] or ompN [b1377] or ompC [b2215] | -
Nitric oxide transport via diffusion (extracellular to periplasm) | Nitric oxide [extracellular space] <=> Nitric oxide [periplasm] | several | - | phoE [b0241] or ompF [b0929] or ompN [b1377] or ompC [b2215] | -
Ornithine transport via diffusion (extracellular to periplasm) | Ornithine [extracellular space] <=> Ornithine [periplasm] | several | - | phoE [b0241] or ompF [b0929] or ompN [b1377] or ompC [b2215] | -
Orotate transport via diffusion (extracellular to periplasm) | Orotate C5H3N2O4 [extracellular space] <=> Orotate C5H3N2O4 [periplasm] | several | - | phoE [b0241] or ompF [b0929] or ompN [b1377] or ompC [b2215] | -
Phenethylacetaldehyde transport via diffusion (extracellular to periplasm) | Phenylacetaldehyde [extracellular space] <=> Phenylacetaldehyde [periplasm] | several | - | phoE [b0241] or ompF [b0929] or ompN [b1377] or ompC [b2215] | -
Superoxide anion transport via diffusion (extracellular to periplasm) | Superoxide anion [extracellular space] <=> Superoxide anion [periplasm] | several | - | phoE [b0241] or ompF [b0929] or ompN [b1377] or ompC [b2215] | -
Oxygen transport via diffusion (extracellular to periplasm) | O2 [extracellular space] <=> O2 [periplasm] | several | - | phoE [b0241] or ompF [b0929] or ompN [b1377] or ompC [b2215] | -
Octanoate transport via diffusion (extracellular to periplasm) | Octanoate (n-C8:0) [extracellular space] <=> Octanoate (n-C8:0) [periplasm] | several | - | phoE [b0241] or ompF [b0929] or ompN [b1377] or ompC [b2215] | -
Phenethylamine transport via diffusion (extracellular to periplasm) | Phenethylamine [extracellular space] <=> Phenethylamine [periplasm] | several | - | phoE [b0241] or ompF [b0929] or ompN [b1377] or ompC [b2215] | -
L-phenylalanine transport via diffusion (extracellular to periplasm) | L-Phenylalanine [extracellular space] <=> L-Phenylalanine [periplasm] | several | - | phoE [b0241] or ompF [b0929] or ompN [b1377] or ompC [b2215] | -
Phosphate transport via diffusion (extracellular to periplasm) | Phosphate [extracellular space] <=> Phosphate [periplasm] | several | - | phoE [b0241] or ompF [b0929] or ompN [b1377] or ompC [b2215] | -
Pantothenate transport via diffusion (extracellular to periplasm) | (R)-Pantothenate [extracellular space] <=> (R)-Pantothenate [periplasm] | several | - | phoE [b0241] or ompF [b0929] or ompN [b1377] or ompC [b2215] | -
Propanal transport via diffusion (extracellular to periplasm) | Propanal [extracellular space] <=> Propanal [periplasm] | several | - | phoE [b0241] or ompF [b0929] or ompN [b1377] or ompC [b2215] | -
Propionate transport via diffusion | Propionate (n-C3:0) [extracellular space] <=> Propionate (n-C3:0) [periplasm] | several | - | phoE [b0241] or ompF [b0929] or ompN [b1377] or ompC [b2215] | -
Pyridoxal transport via diffusion (extracellular) | Pyridoxal [extracellular space] <=> Pyridoxal [periplasm] | several | - | phoE [b0241] or ompF [b0929] or ompN [b1377] or ompC [b2215] | -
3-phenylpropionate transport via diffusion (extracellular to periplasm) | Phenylpropanoate [extracellular space] <=> Phenylpropanoate [periplasm] | several | - | phoE [b0241] or ompF [b0929] or ompN [b1377] or ompC [b2215] | -
Phosphonate transport via diffusion (extracellular to periplasm) | Phosphonate [extracellular space] <=> Phosphonate [periplasm] | several | - | phoE [b0241] or ompF [b0929] or ompN [b1377] or ompC [b2215] | -
L-Prolinylglycine transport via diffusion (extracellular to periplasm) | L-Prolinylglycine [extracellular space] <=> L-Prolinylglycine [periplasm] | several | - | phoE [b0241] or ompF [b0929] or ompN [b1377] or ompC [b2215] | -
L-proline transport via diffusion (extracellular to periplasm) | L-Proline [extracellular space] <=> L-Proline [periplasm] | several | - | phoE [b0241] or ompF [b0929] or ompN [b1377] or ompC [b2215] | -
Psicoselysine transporter via diffusion (extracellular) | Psicoselysine [extracellular space] <=> Psicoselysine [periplasm] | several | - | phoE [b0241] or ompF [b0929] or ompN [b1377] or ompC [b2215] | -
D-sorbitol transport via diffusion (extracellular to periplasm) | D-Sorbitol [extracellular space] <=> D-Sorbitol [periplasm] | several | - | phoE [b0241] or ompF [b0929] or ompN [b1377] or ompC [b2215] | -
Phospho-L-serine transport via diffusion (extracellular to periplasm) | O-Phospho-L-serine [extracellular space] <=> O-Phospho-L-serine [periplasm] | several | - | phoE [b0241] or ompF [b0929] or ompN [b1377] or ompC [b2215] | -
Selenate transport via diffusion (extracellular to periplasm) | Selenate [extracellular space] <=> Selenate [periplasm] | several | - | phoE [b0241] or ompF [b0929] or ompN [b1377] or ompC [b2215] | -
Pyruvate transport via diffusion (extracellular to periplasm) | Pyruvate [extracellular space] <=> Pyruvate [periplasm] | several | - | phoE [b0241] or ompF [b0929] or ompN [b1377] or ompC [b2215] | -
L-serine transport via diffusion (extracellular to periplasm) | L-Serine [extracellular space] <=> L-Serine [periplasm] | several | - | phoE [b0241] or ompF [b0929] or ompN [b1377] or ompC [b2215] | -
Putrescine transport via diffusion (extracellular to periplasm) | Putrescine [extracellular space] <=> Putrescine [periplasm] | several | - | phoE [b0241] or ompF [b0929] or ompN [b1377] or ompC [b2215] | -
Quinate transport via diffusion (extracellular to periplasm) | Quinate [extracellular space] <=> Quinate [periplasm] | several | - | phoE [b0241] or ompF [b0929] or ompN [b1377] or ompC [b2215] | -
Shikimate transport via diffusion (extracellular to periplasm) | Shikimate [extracellular space] <=> Shikimate [periplasm] | several | - | phoE [b0241] or ompF [b0929] or ompN [b1377] or ompC [b2215] | -
Selenite transport via diffusion (extracellular to periplasm) | Selenite [extracellular space] <=> Selenite [periplasm] | several | - | phoE [b0241] or ompF [b0929] or ompN [b1377] or ompC [b2215] | -
SO2 transport via diffusion (extracellular to periplasm) | Sulfur dioxide [extracellular space] <=> Sulfur dioxide [periplasm] | several | - | phoE [b0241] or ompF [b0929] or ompN [b1377] or ompC [b2215] | -
Sulfite transport via diffusion (extracellular to periplasm) | Sulfite [extracellular space] <=> Sulfite [periplasm] | several | - | phoE [b0241] or ompF [b0929] or ompN [b1377] or ompC [b2215] | -
Sulfate transport via diffusion (extracellular to periplasm) | Sulfate [extracellular space] <=> Sulfate [periplasm] | several | - | phoE [b0241] or ompF [b0929] or ompN [b1377] or ompC [b2215] | -
Pyridoxamine transport via diffusion (extracellular) | Pyridoxamine [extracellular space] <=> Pyridoxamine [periplasm] | several | - | phoE [b0241] or ompF [b0929] or ompN [b1377] or ompC [b2215] | -
Pyridoxine transport via diffusion (extracellular) | Pyridoxine [extracellular space] <=> Pyridoxine [periplasm] | several | - | phoE [b0241] or ompF [b0929] or ompN [b1377] or ompC [b2215] | -
Spermidine transport via diffusion (extracellular to periplasm) | Spermidine [extracellular space] <=> Spermidine [periplasm] | several | - | phoE [b0241] or ompF [b0929] or ompN [b1377] or ompC [b2215] | -
Thiamine transport via diffusion (extracellular to periplasm) | Thiamin [extracellular space] <=> Thiamin [periplasm] | several | - | phoE [b0241] or ompF [b0929] or ompN [b1377] or ompC [b2215] | -
Phospho-L-threonine transport via diffusion (extracellular to periplasm) | L-Threonine O-3-phosphate [extracellular space] <=> L-Threonine O-3-phosphate [periplasm] | several | - | phoE [b0241] or ompF [b0929] or ompN [b1377] or ompC [b2215] | -
Succinate transport via diffusion (extracellular to periplasm) | Succinate [extracellular space] <=> Succinate [periplasm] | several | - | phoE [b0241] or ompF [b0929] or ompN [b1377] or ompC [b2215] | -
L-threonine transport via diffusion (extracellular to periplasm) | L-Threonine [extracellular space] <=> L-Threonine [periplasm] | several | - | phoE [b0241] or ompF [b0929] or ompN [b1377] or ompC [b2215] | -
Sucrose transport transport via diffusion (extracellular to periplasm) | Sucrose C12H22O11 [extracellular space] <=> Sucrose C12H22O11 [periplasm] | several | - | phoE [b0241] or ompF [b0929] or ompN [b1377] or ompC [b2215] | -
Thymine transport via diffusion (extracellular to periplasm) | Thymine C5H6N2O2 [extracellular space] <=> Thymine C5H6N2O2 [periplasm] | several | - | phoE [b0241] or ompF [b0929] or ompN [b1377] or ompC [b2215] | -
Ribose 5-phosphate transport via diffusion (extracellular to periplasm) | Alpha-D-Ribose 5-phosphate [extracellular space] <=> Alpha-D-Ribose 5-phosphate [periplasm] | several | - | phoE [b0241] or ompF [b0929] or ompN [b1377] or ompC [b2215] | -
Trimethylamine N-oxide transport via diffusion (extracellular to periplasm) | Trimethylamine N-oxide [extracellular space] <=> Trimethylamine N-oxide [periplasm] | several | - | phoE [b0241] or ompF [b0929] or ompN [b1377] or ompC [b2215] | -
Sulfoaceate transport via diffusion (extracellular to periplasm) | Sulfoacetate [extracellular space] <=> Sulfoacetate [periplasm] | several | - | phoE [b0241] or ompF [b0929] or ompN [b1377] or ompC [b2215] | -
D-tartrate transport via diffusion (extracellular to periplasm) | D-tartrate [extracellular space] <=> D-tartrate [periplasm] | several | - | phoE [b0241] or ompF [b0929] or ompN [b1377] or ompC [b2215] | -
Trimethylamine transport via diffusion (extracellular to periplasm) | Trimethylamine [extracellular space] <=> Trimethylamine [periplasm] | several | - | phoE [b0241] or ompF [b0929] or ompN [b1377] or ompC [b2215] | -
Tartrate transport via diffusion (extracellular to periplasm) | L-tartrate [extracellular space] <=> L-tartrate [periplasm] | several | - | phoE [b0241] or ompF [b0929] or ompN [b1377] or ompC [b2215] | -
Taurine transport via diffusion (extracellular to periplasm) | Taurine C2H7NO3S [extracellular space] <=> Taurine C2H7NO3S [periplasm] | several | - | phoE [b0241] or ompF [b0929] or ompN [b1377] or ompC [b2215] | -
Thiocyanate transport via diffusion (extracellular to periplasm) | Thiocyanate [extracellular space] <=> Thiocyanate [periplasm] | several | - | phoE [b0241] or ompF [b0929] or ompN [b1377] or ompC [b2215] | -
Trehalose transport via diffusion (extracellular to periplasm) | Trehalose [extracellular space] <=> Trehalose [periplasm] | several | - | phoE [b0241] or ompF [b0929] or ompN [b1377] or ompC [b2215] | -
Thymidine transport via diffusion (extracellular to periplasm) | Thymidine C10H14N2O5 [extracellular space] <=> Thymidine C10H14N2O5 [periplasm] | several | - | phoE [b0241] or ompF [b0929] or ompN [b1377] or ompC [b2215] | -
L-tryptophan transport via diffusion (extracellular to periplasm) | L-Tryptophan [extracellular space] <=> L-Tryptophan [periplasm] | several | - | phoE [b0241] or ompF [b0929] or ompN [b1377] or ompC [b2215] | -
Thiosulfate transport via diffusion (extracellular to periplasm) | Thiosulfate [extracellular space] <=> Thiosulfate [periplasm] | several | - | phoE [b0241] or ompF [b0929] or ompN [b1377] or ompC [b2215] | -
Tetracycline transport via diffusion (extracellular to periplasm) | Tetracycline [extracellular space] <=> Tetracycline [periplasm] | several | - | phoE [b0241] or ompF [b0929] or ompN [b1377] or ompC [b2215] | -
Tyramine transport via diffusion (extracellular to periplasm) | Tyramine [extracellular space] <=> Tyramine [periplasm] | several | - | phoE [b0241] or ompF [b0929] or ompN [b1377] or ompC [b2215] | -
Phopho-L-tyrosine transport via diffusion (extracellular to periplasm) | Phosphotyrosine [extracellular space] <=> Phosphotyrosine [periplasm] | several | - | phoE [b0241] or ompF [b0929] or ompN [b1377] or ompC [b2215] | -
L-tyrosine transport via diffusion (extracellular to periplasm) | L-Tyrosine [extracellular space] <=> L-Tyrosine [periplasm] | several | - | phoE [b0241] or ompF [b0929] or ompN [b1377] or ompC [b2215] | -
Tungstate transport via diffusion (extracellular to periplasm) | Tungstate [extracellular space] <=> Tungstate [periplasm] | several | - | phoE [b0241] or ompF [b0929] or ompN [b1377] or ompC [b2215] | -
UDP-N-acetyl-D-glucosamine transport via diffusion (extracellular to periplasm) | UDP-N-acetyl-D-glucosamine [extracellular space] <=> UDP-N-acetyl-D-glucosamine [periplasm] | several | - | phoE [b0241] or ompF [b0929] or ompN [b1377] or ompC [b2215] | -
L-valine transport via diffusion (extracellular to periplasm) | L-Valine [extracellular space] <=> L-Valine [periplasm] | several | - | phoE [b0241] or ompF [b0929] or ompN [b1377] or ompC [b2215] | -
UDP-N-acetyl-D-galactosamine transport via diffusion (extracellular to periplasm) | UDP-N-acetyl-D-galactosamine [extracellular space] <=> UDP-N-acetyl-D-galactosamine [periplasm] | several | - | phoE [b0241] or ompF [b0929] or ompN [b1377] or ompC [b2215] | -
UDPgalactose transport via diffusion (extracellular to periplasm) | UDPgalactose [extracellular space] <=> UDPgalactose [periplasm] | several | - | phoE [b0241] or ompF [b0929] or ompN [b1377] or ompC [b2215] | -
Xanthine transport via diffusion (extracellular to periplasm) | Xanthine [extracellular space] <=> Xanthine [periplasm] | several | - | phoE [b0241] or ompF [b0929] or ompN [b1377] or ompC [b2215] | -
XMP transport via diffusion (extracellular to periplasm) | Xanthosine 5'-phosphate [extracellular space] <=> Xanthosine 5'-phosphate [periplasm] | several | - | phoE [b0241] or ompF [b0929] or ompN [b1377] or ompC [b2215] | -
Xanthosine transport via diffusion (extracellular to periplasm) | Xanthosine [extracellular space] <=> Xanthosine [periplasm] | several | - | phoE [b0241] or ompF [b0929] or ompN [b1377] or ompC [b2215] | -
Ribose transport via diffusion (extracellular to periplasm) | D-Ribose [extracellular space] <=> D-Ribose [periplasm] | several | - | phoE [b0241] or ompF [b0929] or ompN [b1377] or ompC [b2215] | -
UDP-D-glucuronate transport via diffusion (extracellular to periplasm) | UDP-D-glucuronate [extracellular space] <=> UDP-D-glucuronate [periplasm] | several | - | phoE [b0241] or ompF [b0929] or ompN [b1377] or ompC [b2215] | -
L-xylulose transport via diffusion (extracellular to periplasm) | L-Xylulose [extracellular space] <=> L-Xylulose [periplasm] | several | - | phoE [b0241] or ompF [b0929] or ompN [b1377] or ompC [b2215] | -
UDPglucose transport via diffusion (extracellular to periplasm) | UDPglucose [extracellular space] <=> UDPglucose [periplasm] | several | - | phoE [b0241] or ompF [b0929] or ompN [b1377] or ompC [b2215] | -
D-xylose transport via diffusion (extracellular to periplasm) | D-Xylose [extracellular space] <=> D-Xylose [periplasm] | several | - | phoE [b0241] or ompF [b0929] or ompN [b1377] or ompC [b2215] | -
Zinc (Zn+2) transport via diffusion (extracellular to periplasm) | Zinc [extracellular space] <=> Zinc [periplasm] | several | - | phoE [b0241] or ompF [b0929] or ompN [b1377] or ompC [b2215] | -
L-rhamnose transport via diffusion (extracellular to periplasm) | L-Rhamnose [extracellular space] <=> L-Rhamnose [periplasm] | several | - | phoE [b0241] or ompF [b0929] or ompN [b1377] or ompC [b2215] | -
UMP transport via diffusion (extracellular to periplasm) | UMP C9H11N2O9P [extracellular space] <=> UMP C9H11N2O9P [periplasm] | several | - | phoE [b0241] or ompF [b0929] or ompN [b1377] or ompC [b2215] | -
Uracil transport via diffusion (extracellular to periplasm) | Uracil [extracellular space] <=> Uracil [periplasm] | several | - | phoE [b0241] or ompF [b0929] or ompN [b1377] or ompC [b2215] | -
Urea transport via diffusion (extracellular to periplasm) | Urea CH4N2O [extracellular space] <=> Urea CH4N2O [periplasm] | several | - | phoE [b0241] or ompF [b0929] or ompN [b1377] or ompC [b2215] | -